A KEGG organism pathway
Organism: Staphylococcus aureus subsp. aureus USA300_FPR3757 (CA-MRSA) (Prokaryotes > Bacteria > Bacilli > Staphylococcus)
Genes are placed on KEGG's reference pathway by orthology. The organism may not use every step.

Genes:
- ddl (SAUSA300_2039): D-alanine--D-alanine ligase [K01921; EC 6.3.2.4]
- alr (SAUSA300_2027): alanine racemase [K01775; EC 5.1.1.1]
- alr2 (SAUSA300_1292): alanine racemase [K01775; EC 5.1.1.1]
- murF (SAUSA300_2038): UDP-N-acetylmuramoyl-tripeptide--D-alanyl-D-alanine ligase [K01929; EC 6.3.2.10]
- mraY (SAUSA300_1076): phospho-N-acetylmuramoyl-pentapeptide-transferase [K01000; EC 2.7.8.13]
- murG (SAUSA300_1311): undecaprenyldiphospho-muramoylpentapeptide beta-N-acetylglucosaminyltransferase [K02563; EC 2.4.1.227]

The pathway described above: Vancomycin resistance - Staphylococcus aureus subsp. aureus USA300_FPR3757 (CA-MRSA)
KEGG pathway saa01502
Class: Human Diseases > Drug resistance: antimicrobial

Vancomycin (VCM) is a glycopeptide antibiotic agent that inhibits the synthesis of peptidolgycan in the production of bacterial cell walls. It is active in most Gram-positive bacteria and acts by binding to the D-Ala-D-Ala C-terminus of pentapeptide, thus blocking the addition of subunits to the peptidoglycan backbone. The resistance to VCM was first described among enterococci in the late 1980s in Europe. Subsequently, vancomycin-resistant enteococci (VRE) have been observed in many countries. The genes encoding resistance are carried on plasmids that can tranfer themselves from cell to cell and on tranponsons that can jump from plamids to the chromosome. Up to now, at least six resistance operon types are characterized, namely VanA, VanB, VanC, VanD, VanE and VanG. The VanA and VanB operons are detected on plasmids or in the chromosome, whereas the rest are found in the chromosome. In addition, Streptomyces, which is non-pathogenic, non-glycopeptide-producing actinomycete, also shows high-level resistance to VCM. In Streptomyces, novel genes (vanK and vanJ) are characterized with no counterparts found in the resistance clusters of pathogenic bacteria. The expression of vancomycin resistance pathway is induced by the VanS-VanR two component system, and D-Ala-D-Lac or D-Ala-D-Ser dipsipeptides are formed in place of D-Ala-D-Ala dipeptide. Thus, VCM cannot bind to pentadepsipeptide[D-Lac] or pentadepsipeptide[D-Ser]. The D-Ala-D-Lac variation shows high levels of resistance to VCM, especially in VanA type, wheras the D-Ala-D-Ser variation shows low levels of resistance. The modified pepidoglycan can interact with cross-linking enzymes (PBPs), thus cell wall is successfully formed.
